A KEGG organism pathway
Organism: Streptococcus macedonicus (Prokaryotes > Bacteria > Bacilli > Streptococcus)
Projected from a reference pathway through KEGG orthologs, so not all of it need apply to this organism.

## Reactions
* Hydrogen sulfide => L-Cysteine. O-Acetyl-L-serine + Hydrogen sulfide <=> L-Cysteine + Acetate (R00897, EC 2.5.1.47). Catalysed by cysteine synthase: cysK (SMA_0467).

The pathway described above: Sulfur cycle - Streptococcus macedonicus
KEGG pathway smn01320
Class: Pathway map

Sulfur is one of the six most common chemical elements CHNOPS that constitute living organisms. This map shows a biogeochemical cycle of sulfur compounds and how different microorganisms are responsible for chemical transformations under different environments including atmospheric, hydrospheric and lithospheric environments. Details of chemical reactions and responsible enzymes are shown in map00920 for Sulfur metabolism. Here chemical transformations are represented by KEGG modules, including sulfur reduction from elemental sulfur to hydrogen sulfide by sulfur-reducing bacteria and archaea, sulfide oxidation from hydrogen sulfide to elemental sulfur by sulfur-oxidizing phototrophs, sulfur oxidataion from thiosulfate to sulfate by sulfur-oxidizing chemotrophs, dissimilatory sulfate reduction by sulfate-reducing bacteria and archaea, and assimilatory sulfate reduction by both prokaryotes and eukaryotes excluding animals.

## Modules complete in this genome
* Cysteine biosynthesis, serine => cysteine (M00021)
